AGORA 1.03 Streptococcus sanguinis SK36: Inositol phosphate metabolism
Organism: Streptococcus sanguinis SK36
3 reactions and 1 gene.

reaction | equation | compartment | EC | gene rule | PMID
MI1PP: Myo-Inositol 1-Phosphatase | Water + 1D-myo-inositol 1-phosphate(2-) → myo-inositol + hydrogenphosphate | cytosol | 3.1.3.25 | g.1182.peg.2062 | -
MI3PP: Myo-Inositol 3-Phosphatase | Water + 1D-myo-inositol 3-phosphate(2-) → myo-inositol + hydrogenphosphate | cytosol | 3.1.3.25 | g.1182.peg.2062 | -
MI4PP: Myo-Inositol 4-Phosphatase | Water + 1D-myo-inositol 4-phosphate(2-) → myo-inositol + hydrogenphosphate | cytosol | 3.1.3.25 | g.1182.peg.2062 | -